Glyoxylate Metabolism in Corynebacterium jeddahense JCB
Subsystem of EMBL GEMs Corynebacterium jeddahense JCB, a genome-scale metabolic model of Corynebacterium jeddahense JCB. It holds 3 reactions and 2 genes.
The model file names no subsystems; reactions are grouped by the subsystem or pathway that their identifiers have in BiGG, VMH, KEGG or MetaCyc, so a group may be only a fragment of its pathway.

1. Glycerate kinase, EC 2.7.1.31
   ATP + (R)-Glycerate → 3-Phospho-D-glycerate + ADP + H+  (cytosol)
   Genes: WP_052333697.1

2. Glycolate dehydrogenase (NAD), EC 1.1.1.79
   Glyoxylate + H+ + NADH → Glycolate + NAD+  (cytosol)
   Genes: WP_042405065.1

3. Glycolate dehydrogenase (NADP), EC 1.1.1.79
   Glyoxylate + H+ + NADPH → Glycolate + NADP+  (cytosol)
   Genes: WP_042405065.1

Genes: WP_052333697.1, WP_042405065.1